Valine, leucine and isoleucine degradation in Candidatus Carsonella ruddii CS isolate Thao2000
Subsystem of Path2Models BMID000000142696, a genome-scale metabolic model of Candidatus Carsonella ruddii CS isolate Thao2000. It holds 6 reactions and 1 gene.
The model assigns no subsystems; reactions are grouped by the KEGG pathway of their KEGG reaction, so a group may be only a fragment of its pathway. Arrows are two-way because the pipeline did not curate directions.

- H2O + L-isoleucine zwitterion + dioxygen ⇌ NH4(+) + hydrogen peroxide + (S)-3-methyl-2-oxovalerate in the intracellular. L-Isoleucine:oxygen oxidoreductase (deaminating) (EC 1.4.3.2), encoded by A33Y_0211.
- 2-oxoglutarate + L-isoleucine zwitterion ⇌ (S)-3-methyl-2-oxovalerate + L-glutamate in the intracellular. L-Isoleucine:2-oxoglutarate aminotransferase (EC 2.6.1.42, 2.6.1.67), encoded by A33Y_0211.
- 3-methyl-2-oxobutanoate + L-glutamate ⇌ L-valine zwitterion + 2-oxoglutarate in the intracellular. L-Valine:2-oxoglutarate aminotransferase (EC 2.6.1.42, 2.6.1.6), encoded by A33Y_0211.
- 4-methyl-2-oxopentanoate + L-glutamate ⇌ L-leucine zwitterion + 2-oxoglutarate in the intracellular. L-Leucine:2-oxoglutarate aminotransferase (EC 2.6.1.42, 2.6.1.6, 2.6.1.67), encoded by A33Y_0211.
- H(+) + NADH(2-) + NH4(+) + 4-methyl-2-oxopentanoate ⇌ L-leucine zwitterion + H2O + NAD(+) in the intracellular. L-leucine:NAD+ oxidoreductase (deaminating) (EC 1.4.1.9), encoded by A33Y_0211.
- H(+) + NADH(2-) + NH4(+) + 3-methyl-2-oxobutanoate ⇌ L-valine zwitterion + H2O + NAD(+) in the intracellular. L-Valine:NAD+ oxidoreductase(deaminating) (EC 1.4.1.23, 1.4.1.9), encoded by A33Y_0211.